# De Novo Triacylglycerol Biosynthesis TG(a-25:0/a-21:0/i-20:0) (PW164998)

Organism: Bos taurus
Category: Metabolic
Propagated by homology from PW040128

## Summary
A triglyceride (TG, triacylglycerol, TAG, or triacylglyceride) is an ester derived from glycerol and three fatty acids. Triglycerides are the main constituents of body fat in humans and other animals, as well as vegetable fat. They are also present in the blood to enable the bidirectional transference of adipose fat and blood glucose from the liver, and are a major component of human skin oils. (Wikipedia) De novo biosynthesis of triglycerides is also known as the phosphatidic acid pathway, and it is mainly associated with the liver and adipose tissue. All membrane-localized enzymes are coloured dark green in the image. First, dihydroxyacetone phosphate (or glycerone phosphate) from glycolysis is used by the cytosolic enzyme glycerol-3-phosphate dehydrogenase [NAD(+)] to synthesize sn-glycerol 3-phosphate. Second, the mitochondrial outer membrane enzyme glycerol-3-phosphate acyltransferase esterifies an acyl-group to the sn-1 position of sn-glycerol 3-phosphate to form 1-acyl-sn-glycerol 3-phosphate (lysophosphatidic acid or LPA). The next three steps are localized to the endoplasmic reticulum membrane. The enzyme 1-acyl-sn-glycerol-3-phosphate acyltransferase converts LPA into phosphatidic acid (1,2-diacyl-sn-glycerol 3-phosphate) by esterifying an acyl-group to the sn-2 position of the glycerol backbone. Next, magnesium-dependent phosphatidate phosphatase catalyzes the conversion of phosphatidic acid into diacylglycerol. Last, the enzyme diacylglycerol O-acyltransferase synthesizes triacylglycerol from diacylglycerol and a fatty acyl-CoA.

## Proteins
Glycerol-3-phosphate dehydrogenase [NAD(+)], cytoplasmic (GPD1, Q5EA88)

## Metabolites
Anteisoheneicosanoyl-CoA; Anteisopentacosanoyl-CoA; Coenzyme A; DG(a-25:0/a-21:0/0:0); Dihydroxyacetone phosphate; Glycerol 3-phosphate; Hydrogen Ion; Isoeicosanoyl-CoA; LysoPA(a-25:0/0:0); NAD; NADH; PA(a-25:0/a-21:0); Phosphate; TG(a-25:0/a-21:0/i-20:0); Water

## Reactions among these elements
1. Dihydroxyacetone phosphate + NADH => Glycerol 3-phosphate + NAD; catalysed by Glycerol-3-phosphate dehydrogenase [NAD(+)], cytoplasmic (GPD1)
2. Anteisopentacosanoyl-CoA + Glycerol 3-phosphate => Coenzyme A + LysoPA(a-25:0/0:0); catalysed by Glycerol-3-phosphate acyltransferase (GNPAT)
3. LysoPA(a-25:0/0:0) + Anteisoheneicosanoyl-CoA => Coenzyme A + PA(a-25:0/a-21:0); catalysed by 1-Acyl-sn-glycerol-3-phosphate acyltransferase
4. PA(a-25:0/a-21:0) + Water => DG(a-25:0/a-21:0/0:0) + Phosphate; catalysed by Phosphatidate phosphatase
5. DG(a-25:0/a-21:0/0:0) + Isoeicosanoyl-CoA => TG(a-25:0/a-21:0/i-20:0) + Coenzyme A; catalysed by Diacylglycerol O-acyltransferase